phospholipid biosynthesis CL(16:0/15:0cyclo/15:0cyclo/19:0cycv8c) (PW001225)

Organism: Escherichia coli K-12 MG1655
Source: ECMDB

Proteins:
1-acyl-sn-glycerol-3-phosphate acyltransferase (plsC, b3018, P26647); Acyl carrier protein (acpP, b1094, P0A6A8); CDP-diacylglycerol--glycerol-3-phosphate 3-phosphatidyltransferase (pgsA, b1912, P0ABF8); CDP-diacylglycerol--serine O-phosphatidyltransferase (pssA, b2585, P23830); Cardiolipin synthase C (clsC, b1046, P75919); Glycerol-3-phosphate acyltransferase (plsB, b4041, P0A7A7); Glycerol-3-phosphate dehydrogenase [NAD(P)+] (gpsA, b3608, P0A6S7); Phosphatidate cytidylyltransferase (cdsA, b0175, P0ABG1); Phosphatidylglycerophosphatase A (pgpA, b0418, P18200); Phosphatidylglycerophosphatase B (pgpB, b1278, P0A924); Phosphatidylserine decarboxylase proenzyme (psd, b4160, P0A8K1)

Metabolites:
CDP-DG(19:1(9Z)/18:1(9Z)); CL(16:0/15:0cyclo/15:0cyclo/19:0cycv8c); Carbon dioxide; Coenzyme A; Cytidine monophosphate; Cytidine triphosphate; DG(19:1(9Z)/18:1(9Z)/0:0); Dihydroxyacetone phosphate; Ethanolamine; Glycerol 3-phosphate; Hydrogen ion; L-Serine; LPA(18:1(9Z)/0:0); NADP; NADPH; Octadecenoyl-CoA (N-C18:1CoA); PE(15:0/19:iso); PG(15:0/16:1); PGP(16:0/16:0); PGP(18:1(9Z)/18:1(9Z)); PS(15:0/19:iso); PS(19:iso/18:1(9Z)); Phosphate; Pyrophosphate; Stearoyl-CoA; Water

Reactions of these enzymes among the pathway's metabolites:
1. Dihydroxyacetone phosphate + Hydrogen Ion + NADPH => NADP + Glycerol 3-phosphate; enzyme: Glycerol-3-phosphate dehydrogenase [NAD(P)+] (gpsA)
2. DG(19:1(9Z)/18:1(9Z)/0:0) + Hydrogen Ion + Cytidine triphosphate => Pyrophosphate + CDP-DG(19:1(9Z)/18:1(9Z)); enzyme: Phosphatidate cytidylyltransferase (cdsA)
3. CDP-DG(19:1(9Z)/18:1(9Z)) + Glycerol 3-phosphate => Hydrogen Ion + Cytidine monophosphate + PGP(18:1(9Z)/18:1(9Z)); enzyme: CDP-diacylglycerol--glycerol-3-phosphate 3-phosphatidyltransferase (pgsA)
4. CDP-DG(19:1(9Z)/18:1(9Z)) + Glycerol 3-phosphate => PGP(16:0/16:0) + Cytidine monophosphate + Hydrogen Ion; enzyme: CDP-diacylglycerol--glycerol-3-phosphate 3-phosphatidyltransferase (pgsA)
5. PGP(16:0/16:0) + Water => PG(15:0/16:1) + Phosphate; enzyme: Phosphatidylglycerophosphatase A (pgpA), Phosphatidylglycerophosphatase B (pgpB)